Reactions with no subsystem in Homo sapiens (part 3 of 6)
Subsystem of Generic genome-scale metabolic model of Homo sapiens (WalhoutLab/eFPA), a genome-scale metabolic model of Homo sapiens. It holds 1660 reactions and 1 gene.

- -> 0.329643 cocaine [extracellular] + Side Nutrient in Blood Serum. UPKm01601s[s], encoded by NA.
- -> 0.257283 Coprostanol [extracellular] + Side Nutrient in Blood Serum. UPKcoprost_s[s], encoded by NA.
- -> 0.138571 core 4 [extracellular] + Side Nutrient in Blood Serum. UPKm01609s[s], encoded by NA.
- -> 0.277431 cortisone [extracellular] + Side Nutrient in Blood Serum. UPKm01616s[s], encoded by NA.
- -> 0.28459 carboxy-gliclazide [extracellular] + Side Nutrient in Blood Serum. UPKcrglz_s[s], encoded by NA.
- -> 0.177588 ceramide pool [extracellular] + Side Nutrient in Blood Serum. UPKm01430s[s], encoded by NA.
- -> 0.155991 ceramide-1P pool [extracellular] + Side Nutrient in Blood Serum. UPKm01431s[s], encoded by NA.
- -> 0.305356 DHA [extracellular] + Side Nutrient in Blood Serum. UPKm01689s[s], encoded by NA.
- -> 0.213898 cerivastatin [extracellular] + Side Nutrient in Blood Serum. UPKcrvs_s[s], encoded by NA.
- -> 0.220514 cerivastatin-M1 [extracellular] + Side Nutrient in Blood Serum. UPKcrvsm1_s[s], encoded by NA.
- -> 0.20682 cerivastatin-M23 [extracellular] + Side Nutrient in Blood Serum. UPKcrvsm23_s[s], encoded by NA.
- -> 0.212999 cerivastatin-M24 [extracellular] + Side Nutrient in Blood Serum. UPKcrvsm24_s[s], encoded by NA.
- -> 0.0831511 cyclosporine [extracellular] + Side Nutrient in Blood Serum. UPKcsa_s[s], encoded by NA.
- -> 0.0780222 cyclosporine-sulphate [extracellular] + Side Nutrient in Blood Serum. UPKcsasulp_s[s], encoded by NA.
- -> 0.208713 CTP [extracellular] + Side Nutrient in Blood Serum. UPKm01623s[s], encoded by NA.
- -> 1.57366 Cu2+ [extracellular] + Side Nutrient in Blood Serum. UPKm01624s[s], encoded by NA.
- -> 2.37998 Cyanate [extracellular] + Side Nutrient in Blood Serum. UPKcynt_s[s], encoded by NA.
- -> 0.369947 cysteine-conjugate-acetaminophen [extracellular] + Side Nutrient in Blood Serum. UPKcysacmp_s[s], encoded by NA.
- -> 1.27946 cysteamine [extracellular] + Side Nutrient in Blood Serum. UPKm01627s[s], encoded by NA.
- -> 0.272879 Cystyl-Asparaginyl-Methionine [extracellular] + Side Nutrient in Blood Serum. UPKcysasnmet_s[s], encoded by NA.
- -> 0.261494 Cystyl-Aspartyl-Phenylalanine [extracellular] + Side Nutrient in Blood Serum. UPKcysaspphe_s[s], encoded by NA.
- -> 0.445822 Cystyl-Cysteine [extracellular] + Side Nutrient in Blood Serum. UPKcyscys_s[s], encoded by NA.
- -> 0.262819 Cystyl-Glutaminyl-Methionine [extracellular] + Side Nutrient in Blood Serum. UPKcysglnmet_s[s], encoded by NA.
- -> 0.258793 Cystyl-Glutamyl-Histidine [extracellular] + Side Nutrient in Blood Serum. UPKcysgluhis_s[s], encoded by NA.
- -> 0.229631 Cystyl-Glutamyl-Tryptophan [extracellular] + Side Nutrient in Blood Serum. UPKcysglutrp_s[s], encoded by NA.
- -> 0.298129 Cystyl-Leucyl-Threonine [extracellular] + Side Nutrient in Blood Serum. UPKcysleuthr_s[s], encoded by NA.
- -> 0.294606 Cystyl-Seryl-Methionine [extracellular] + Side Nutrient in Blood Serum. UPKcyssermet_s[s], encoded by NA.
- -> 0.449913 L-cystathionine [extracellular] + Side Nutrient in Blood Serum. UPKm02349s[s], encoded by NA.
- -> 0.250979 Cystyl-Tyrosyl-Asparagine [extracellular] + Side Nutrient in Blood Serum. UPKcystyrasn_s[s], encoded by NA.
- -> 0.17615 Deoxycholic acid-24glucuronide, CDA-24G [extracellular] + Side Nutrient in Blood Serum. UPKdca24g_s[s], encoded by NA.
- -> 0.17615 Deoxycholic acid-3glucuronide, CDA-3G [extracellular] + Side Nutrient in Blood Serum. UPKdca3g_s[s], encoded by NA.
- -> 0.212482 Deoxycholic acid 3-sulfate [extracellular] + Side Nutrient in Blood Serum. UPKdca3s_s[s], encoded by NA.
- -> 0.255381 3alpha,12alpha-dihydroxy-5beta-cholanate [extracellular] + Side Nutrient in Blood Serum. UPKm00745s[s], encoded by NA.
- -> 0.327671 dCMP [extracellular] + Side Nutrient in Blood Serum. UPKm01644s[s], encoded by NA.
- -> 0.303488 (4Z,7Z,10Z,13Z,16Z)-DPA [extracellular] + Side Nutrient in Blood Serum. UPKm00094s[s], encoded by NA.
- -> 0.501722 lauric acid [extracellular] + Side Nutrient in Blood Serum. UPKm02344s[s], encoded by NA.
- -> 0.292833 Dodecenoyl Carnitine [extracellular] + Side Nutrient in Blood Serum. UPKddece1crn_s[s], encoded by NA.
- -> 0.291115 Lauroyl Carnitine [extracellular] + Side Nutrient in Blood Serum. UPKddeccrn_s[s], encoded by NA.
- -> 0.321108 Decadienoyl Carnitine [extracellular] + Side Nutrient in Blood Serum. UPKdecdicrn_s[s], encoded by NA.
- -> 0.267808 deoxy-fluvastatin-dinor [extracellular] + Side Nutrient in Blood Serum. UPKdeoxfvs_s[s], encoded by NA.
- -> 0.25551 N-desisopropyl-fluvastatin [extracellular] + Side Nutrient in Blood Serum. UPKdesfvs_s[s], encoded by NA.
- -> 0.28968 dGMP [extracellular] + Side Nutrient in Blood Serum. UPKm01686s[s], encoded by NA.
- -> 0.198747 dGTP [extracellular] + Side Nutrient in Blood Serum. UPKm01688s[s], encoded by NA.
- -> 1.11014 glycerone [extracellular] + Side Nutrient in Blood Serum. UPKm01984s[s], encoded by NA.
- -> 0.595086 DHAP [extracellular] + Side Nutrient in Blood Serum. UPKm01690s[s], encoded by NA.
- -> 0.418001 dihydrobiopterin [extracellular] + Side Nutrient in Blood Serum. UPKm01698s[s], encoded by NA.
- -> 0.2306 3alpha,7alpha-dihydroxy-5beta-cholestanate [extracellular] + Side Nutrient in Blood Serum. UPKm00758s[s], encoded by NA.
- -> 0.346704 dehydroepiandrosterone [extracellular] + Side Nutrient in Blood Serum. UPKm01660s[s], encoded by NA.
- -> 0.312117 dehydro-gliclazide [extracellular] + Side Nutrient in Blood Serum. UPKdhglz_s[s], encoded by NA.
- -> 0.410864 C12:0-Ethanolamide, Didecanoyl Ethanolamide [extracellular] + Side Nutrient in Blood Serum. UPKdidecaeth_s[s], encoded by NA.
- -> 0.286076 Dihomo-Gamma-Linolenoyl Ethanolamide [extracellular] + Side Nutrient in Blood Serum. UPKdiholineth_s[s], encoded by NA.
- -> 0.327353 dihomo-gamma-linolenate [extracellular] + Side Nutrient in Blood Serum. UPKm01696s[s], encoded by NA.
- -> 0.969735 dimethylglycine [extracellular] + Side Nutrient in Blood Serum. UPKm01708s[s], encoded by NA.
- -> 0.296238 cis-erucic acid [extracellular] + Side Nutrient in Blood Serum. UPKm01583s[s], encoded by NA.
- -> 0.269133 Docosahexaenoyl Ethanolamide [extracellular] + Side Nutrient in Blood Serum. UPKdocohxeth_s[s], encoded by NA.
- -> 0.294479 behenic acid [extracellular] + Side Nutrient in Blood Serum. UPKm01373s[s], encoded by NA.
- -> 0.271328 Docosanedioicacid [extracellular] + Side Nutrient in Blood Serum. UPKdocosdiac_s[s], encoded by NA.
- -> 0.266244 Docosatetraenoyl Ethanolamide (22:4, Delta 7, 10, 13, 16) [extracellular] + Side Nutrient in Blood Serum. UPKdocteteth_s[s], encoded by NA.
- -> 0.438042 Dodecanedioic Acid [extracellular] + Side Nutrient in Blood Serum. UPKdodecanac_s[s], encoded by NA.
- -> 0.303668 Dopamine-3-O-Glucuronide [extracellular] + Side Nutrient in Blood Serum. UPKdopa3glcur_s[s], encoded by NA.
- -> 0.303668 Dopamine-4-O-Glucuronide [extracellular] + Side Nutrient in Blood Serum. UPKdopa4glcur_s[s], encoded by NA.
- -> 0.428734 Dopamine 4-O-Sulphate [extracellular] + Side Nutrient in Blood Serum. UPKdopa4sf_s[s], encoded by NA.
- -> 0.145869 dephospho-CoA [extracellular] + Side Nutrient in Blood Serum. UPKm01674s[s], encoded by NA.
- -> 0.259979 desmosterol [extracellular] + Side Nutrient in Blood Serum. UPKm01675s[s], encoded by NA.
- -> 0.292084 desacyl dehydro-pravastatin [extracellular] + Side Nutrient in Blood Serum. UPKdspvs_s[s], encoded by NA.
- -> 0.250521 dTDP [extracellular] + Side Nutrient in Blood Serum. UPKm01747s[s], encoded by NA.
- -> 0.312309 dTMP [extracellular] + Side Nutrient in Blood Serum. UPKm01752s[s], encoded by NA.
- -> 0.209144 dTTP [extracellular] + Side Nutrient in Blood Serum. UPKm01753s[s], encoded by NA.
- -> 0.00245815 glycogenin G4G4 [extracellular] + Side Nutrient in Blood Serum. UPKm01991s[s], encoded by NA.
- -> 0.328483 16alpha-hydroxydehydroepiandrosterone [extracellular] + Side Nutrient in Blood Serum. UPKm00399s[s], encoded by NA.
- -> 0.501882 ecgonine-methyl ester [extracellular] + Side Nutrient in Blood Serum. UPKm01767s[s], encoded by NA.
- -> 0.327353 Trans,Cis,Cis-2,11,14-Eicosatrienoic Acid [extracellular] + Side Nutrient in Blood Serum. UPKeic21114tr_s[s], encoded by NA.
- -> 0.329527 omega-3-arachidonic acid [extracellular] + Side Nutrient in Blood Serum. UPKm02648s[s], encoded by NA.
- -> 0.355292 elaidate [extracellular] + Side Nutrient in Blood Serum. UPKm01778s[s], encoded by NA.
- -> 0.234933 (9E)-octadecenoylcarnitine [extracellular] + Side Nutrient in Blood Serum. UPKm00126s[s], encoded by NA.
- -> 0.125953 31-O-Desmethyl,19-Hydroxy,37, 39-Epoxy-tacrolimus [extracellular] + Side Nutrient in Blood Serum. UPKepoxtac_s[s], encoded by NA.
- -> 0.369861 estrone [extracellular] + Side Nutrient in Blood Serum. UPKm01790s[s], encoded by NA.
- -> 0.714002 ethanolamine-phosphate [extracellular] + Side Nutrient in Blood Serum. UPKm01798s[s], encoded by NA.
- -> 0.768638 Ethylmalonic Acid [extracellular] + Side Nutrient in Blood Serum. UPKethmalac_s[s], encoded by NA.
- -> 0.146929 F1alpha [extracellular] + Side Nutrient in Blood Serum. UPKm01801s[s], encoded by NA.
- -> 0.127626 FAD [extracellular] + Side Nutrient in Blood Serum. UPKm01802s[s], encoded by NA.
- -> 3.33042 formaldehyde [extracellular] + Side Nutrient in Blood Serum. UPKm01831s[s], encoded by NA.
- -> 0.297543 fructose-1,6-bisphosphate [extracellular] + Side Nutrient in Blood Serum. UPKm01841s[s], encoded by NA.
- -> 0.220103 FMN [extracellular] + Side Nutrient in Blood Serum. UPKm01828s[s], encoded by NA.
- -> 0.378385 formyl-N-acetyl-5-methoxykynurenamine [extracellular] + Side Nutrient in Blood Serum. UPKm01839s[s], encoded by NA.
- -> 0.58092 N-formimino-L-glutamate [extracellular] + Side Nutrient in Blood Serum. UPKm02574s[s], encoded by NA.
- -> 0.0647246 Ley Glycolipid [extracellular] + Side Nutrient in Blood Serum. UPKfucfuc12gal14acglcgalgluside_hs_s[s], encoded by NA.
- -> 0.0647246 Leb Glycolipid [extracellular] + Side Nutrient in Blood Serum. UPKfucfucgalacglcgalgluside_hs_s[s], encoded by NA.
- -> 0.876751 fumarate [extracellular] + Side Nutrient in Blood Serum. UPKm01862s[s], encoded by NA.
- -> 0.230704 fluvastatin [extracellular] + Side Nutrient in Blood Serum. UPKfvs_s[s], encoded by NA.
- -> 0.327564 des-isopropyl-dihydro-fluvastatin-tetranor [extracellular] + Side Nutrient in Blood Serum. UPKfvstet_s[s], encoded by NA.
- -> 0.208159 des-isopropyl-dihydro-fluvastatin-tetranor-glucuronide [extracellular] + Side Nutrient in Blood Serum. UPKfvstetglu_s[s], encoded by NA.
- -> 0.387414 glucose-1-phosphate [extracellular] + Side Nutrient in Blood Serum. UPKm01967s[s], encoded by NA.
- -> 0.388767 sn-glycerol-3-PC [extracellular] + Side Nutrient in Blood Serum. UPKm02912s[s], encoded by NA.
- -> 0.0798262 GA1 [extracellular] + Side Nutrient in Blood Serum. UPKm01904s[s], encoded by NA.
- -> 0.55812 D-Galactosamine [extracellular] + Side Nutrient in Blood Serum. UPKgalam_s[s], encoded by NA.
- -> 0.112691 Galactosyl Glucosyl Ceramide [extracellular] + Side Nutrient in Blood Serum. UPKgalgluside_hs_s[s], encoded by NA.
- -> 0.137885 D-galactosyl-N-acylsphingosine [extracellular] + Side Nutrient in Blood Serum. UPKm01679s[s], encoded by NA.
- -> 0.548927 galactitol [extracellular] + Side Nutrient in Blood Serum. UPKm01909s[s], encoded by NA.
- -> 0.183592 Glycocholic acid 3-sulfate [extracellular] + Side Nutrient in Blood Serum. UPKgca3s_s[s], encoded by NA.
- -> 0.189148 Glycochenodeoxycholic acid 3-sulfate [extracellular] + Side Nutrient in Blood Serum. UPKgcdca3s_s[s], encoded by NA.
- -> 0.0545488 GD1a [extracellular] + Side Nutrient in Blood Serum. UPKm01941s[s], encoded by NA.
- -> 0.0545488 GD1b [extracellular] + Side Nutrient in Blood Serum. UPKm01943s[s], encoded by NA.
- -> 0.0598416 GD2 [extracellular] + Side Nutrient in Blood Serum. UPKm01946s[s], encoded by NA.
- -> 0.0681252 GD3 [extracellular] + Side Nutrient in Blood Serum. UPKm01947s[s], encoded by NA.
- -> 0.189148 Glycodeoxycholic acid 3-sulfate [extracellular] + Side Nutrient in Blood Serum. UPKgdca3s_s[s], encoded by NA.
- -> 0.292156 glucuronide-conjugate of 3-methoxy-acetaminophen [extracellular] + Side Nutrient in Blood Serum. UPKglc3meacp_s[s], encoded by NA.
- -> 0.512429 D-gluconic acid [extracellular] + Side Nutrient in Blood Serum. UPKm01683s[s], encoded by NA.
- -> 0.480481 D-glucarate [extracellular] + Side Nutrient in Blood Serum. UPKm01681s[s], encoded by NA.
- -> 0.517777 glucuronate [extracellular] + Side Nutrient in Blood Serum. UPKm01973s[s], encoded by NA.
- -> 1e-05 Beta Glucan-Glycocholate Complex [extracellular] + 3.42305 Side Nutrient in Blood Serum. UPKglgchlo_s[s], encoded by NA.
- -> 0.257479 Glutaminyl-Asparaginyl-Glutamine [extracellular] + Side Nutrient in Blood Serum. UPKglnasngln_s[s], encoded by NA.
- -> 0.237853 Glutaminyl-Histidyl-Histidine [extracellular] + Side Nutrient in Blood Serum. UPKglnhishis_s[s], encoded by NA.
- -> 0.242442 Glutaminyl-Histidyl-Lysine [extracellular] + Side Nutrient in Blood Serum. UPKglnhislys_s[s], encoded by NA.
- -> 0.247213 Glutaminyl-Lysyl-Lysine [extracellular] + Side Nutrient in Blood Serum. UPKglnlyslys_s[s], encoded by NA.
- -> 0.216665 Glutaminyl-Lysyl-Tryptophan [extracellular] + Side Nutrient in Blood Serum. UPKglnlystrp_s[s], encoded by NA.
- -> 0.269273 Glutaminyl-Prolyl-Glutamate [extracellular] + Side Nutrient in Blood Serum. UPKglnproglu_s[s], encoded by NA.
- -> 0.217171 Glutaminyl-Tryptophanyl-Glutamate [extracellular] + Side Nutrient in Blood Serum. UPKglntrpglu_s[s], encoded by NA.
- -> 0.236697 Glutaminyl-Tyrosyl-Leucine [extracellular] + Side Nutrient in Blood Serum. UPKglntyrleu_s[s], encoded by NA.
- -> 1e-05 Beta Glucan-Taurocholic Acid Complex [extracellular] + 3.42305 Side Nutrient in Blood Serum. UPKgltcho_s[s], encoded by NA.
- -> 1e-05 Beta Glucan-Taurodeoxycholic Acid Complex [extracellular] + 3.42305 Side Nutrient in Blood Serum. UPKgltdechol_s[s], encoded by NA.
- -> 0.240109 Glutaminyl-Arginyl-Leucine [extracellular] + Side Nutrient in Blood Serum. UPKgluargleu_s[s], encoded by NA.
- -> 0.267819 Glutaminyl-Asparaginyl-Leucine [extracellular] + Side Nutrient in Blood Serum. UPKgluasnleu_s[s], encoded by NA.
- -> 0.401175 gamma-glutamyl-cysteine [extracellular] + Side Nutrient in Blood Serum. UPKm01927s[s], encoded by NA.
- -> 0.364657 Glutamyl-Glutamate [extracellular] + Side Nutrient in Blood Serum. UPKgluglu_s[s], encoded by NA.
- -> 0.257424 Glutamyl-Isoleucyl-Lysine [extracellular] + Side Nutrient in Blood Serum. UPKgluilelys_s[s], encoded by NA.
- -> 0.38568 Glutamyl-Leucine [extracellular] + Side Nutrient in Blood Serum. UPKgluleu_s[s], encoded by NA.
- -> 0.360592 Glutamyl-Methionine [extracellular] + Side Nutrient in Blood Serum. UPKglumet_s[s], encoded by NA.
- -> 0.241276 Glutamyl-Methioninyl-Histidine [extracellular] + Side Nutrient in Blood Serum. UPKglumethis_s[s], encoded by NA.
- -> 0.137885 glucosylceramide pool [extracellular] + Side Nutrient in Blood Serum. UPKm01972s[s], encoded by NA.
- -> 0.768638 Glutarate [extracellular] + Side Nutrient in Blood Serum. UPKglutar_s[s], encoded by NA.
- -> 0.780735 Glutaconate [extracellular] + Side Nutrient in Blood Serum. UPKglutcon_s[s], encoded by NA.
- -> 0.404485 Glutamyl-Threonine [extracellular] + Side Nutrient in Blood Serum. UPKgluthr_s[s], encoded by NA.
- -> 0.265668 Glutamyl-Threonyl-Lysine [extracellular] + Side Nutrient in Blood Serum. UPKgluthrlys_s[s], encoded by NA.
- -> 0.247884 Glutamyl-Tryptophanyl-Alanine [extracellular] + Side Nutrient in Blood Serum. UPKglutrpala_s[s], encoded by NA.
- -> 1.36934 glyoxalate [extracellular] + Side Nutrient in Blood Serum. UPKm02007s[s], encoded by NA.
- -> 0.588032 Glycerol 2-Phosphate [extracellular] + Side Nutrient in Blood Serum. UPKglyc2p_s[s], encoded by NA.
- -> 0.588032 sn-glycerol-3-phosphate [extracellular] + Side Nutrient in Blood Serum. UPKm02914s[s], encoded by NA.
- -> 0.951744 (S)-Glycerate [extracellular] + Side Nutrient in Blood Serum. UPKglyc_S_s[s], encoded by NA.
- -> 1.33255 glycolate [extracellular] + Side Nutrient in Blood Serum. UPKm01998s[s], encoded by NA.
- -> 0.756892 Glycyl-Glycine [extracellular] + Side Nutrient in Blood Serum. UPKglygly_s[s], encoded by NA.
- -> 0.0024291 glycogenin G4G7 [extracellular] + Side Nutrient in Blood Serum. UPKm01992s[s], encoded by NA.
- -> 0.00250813 Glycogen, Structure 4 (Glycogenin-1,6-{2[1,4-Glc], [1,4-Glc]}) [extracellular] + Side Nutrient in Blood Serum. UPKglygn4_s[s], encoded by NA.
- -> 0.00251837 Glycogen, Structure 5 (Glycogenin-2[1,4-Glc]) [extracellular] + Side Nutrient in Blood Serum. UPKglygn5_s[s], encoded by NA.
- -> 0.306455 Glycyl-Histidyl-Asparagine [extracellular] + Side Nutrient in Blood Serum. UPKglyhisasn_s[s], encoded by NA.
- -> 0.29292 Glycyl-Histidyl-Lysine [extracellular] + Side Nutrient in Blood Serum. UPKglyhislys_s[s], encoded by NA.
- -> 0.531274 Glycylleucine [extracellular] + Side Nutrient in Blood Serum. UPKglyleu_s[s], encoded by NA.
- -> 0.325315 Glycyl-Lysyl-Cysteine [extracellular] + Side Nutrient in Blood Serum. UPKglylyscys_s[s], encoded by NA.
- -> 0.284555 Glycyl-Lysyl-Phenylalanine [extracellular] + Side Nutrient in Blood Serum. UPKglylysphe_s[s], encoded by NA.
- -> 0.449956 Glycyl-Phenylalanine [extracellular] + Side Nutrient in Blood Serum. UPKglyphe_s[s], encoded by NA.
- -> 0.580774 Glycylproline [extracellular] + Side Nutrient in Blood Serum. UPKglypro_s[s], encoded by NA.
- -> 0.684247 Glycylsarcosine [extracellular] + Side Nutrient in Blood Serum. UPKglysar_s[s], encoded by NA.
- -> 0.272164 Glycyl-Tyrosyl-Lysine [extracellular] + Side Nutrient in Blood Serum. UPKglytyrlys_s[s], encoded by NA.
- -> 0.321191 Glycyl-Valyl-Histidine [extracellular] + Side Nutrient in Blood Serum. UPKglyvalhis_s[s], encoded by NA.
- -> 0.310166 Gliclazide [extracellular] + Side Nutrient in Blood Serum. UPKglz_s[s], encoded by NA.
- -> 0.06481 Ganglioside Gm1 [extracellular] + Side Nutrient in Blood Serum. UPKgm1_hs_s[s], encoded by NA.
- -> 0.06481 GM1alpha [extracellular] + Side Nutrient in Blood Serum. UPKm02009s[s], encoded by NA.
- -> 0.06481 GM1b [extracellular] + Side Nutrient in Blood Serum. UPKm02010s[s], encoded by NA.
- -> 0.0724202 GM2alpha [extracellular] + Side Nutrient in Blood Serum. UPKm02014s[s], encoded by NA.
- -> 0.084916 GM3 [extracellular] + Side Nutrient in Blood Serum. UPKm02015s[s], encoded by NA.
- -> 0.146929 glcnac-alpha-1,4-core 1 [extracellular] + Side Nutrient in Blood Serum. UPKm01954s[s], encoded by NA.
- -> 0.0470927 GT1b [extracellular] + Side Nutrient in Blood Serum. UPKm02030s[s], encoded by NA.
- -> 0.268546 glucuronide-thiomethyl-acetaminophen conjugate [extracellular] + Side Nutrient in Blood Serum. UPKgtacmp_s[s], encoded by NA.
- -> 0.853916 guanidinoacetate [extracellular] + Side Nutrient in Blood Serum. UPKm02036s[s], encoded by NA.
- -> 0.189148 Glycoursodeoxycholic acid 3-sulfate [extracellular] + Side Nutrient in Blood Serum. UPKgudca3s_s[s], encoded by NA.
- -> 1e-05 Gums [extracellular] + 7.8729 Side Nutrient in Blood Serum. UPKgum_s[s], encoded by NA.
- -> 1e-05 Guar Gum-Deoxyxholic Acid Complex [extracellular] + 7.87294 Side Nutrient in Blood Serum. UPKgumdchac_s[s], encoded by NA.
- -> 1e-05 Guar Gum-Glycocholate Complex [extracellular] + 7.87295 Side Nutrient in Blood Serum. UPKgumgchol_s[s], encoded by NA.
- -> 1e-05 Guar Gum-Taurocholic Acid Complex [extracellular] + 7.87295 Side Nutrient in Blood Serum. UPKgumtchol_s[s], encoded by NA.
- -> 1.61225 carbonate [extracellular] + Side Nutrient in Blood Serum. UPKm01421s[s], encoded by NA.
- -> 0.445998 3-hydroxy-L-kynurenine [extracellular] + Side Nutrient in Blood Serum. UPKm00788s[s], encoded by NA.
- -> 0.171322 Hyocholic acid-24glucuronide, HCA-24G [extracellular] + Side Nutrient in Blood Serum. UPKhca24g_s[s], encoded by NA.
- -> 0.171322 Hyocholic acid-6glucuronide, HCA-6G [extracellular] + Side Nutrient in Blood Serum. UPKhca6g_s[s], encoded by NA.
- -> 0.739716 homocysteine [extracellular] + Side Nutrient in Blood Serum. UPKm02133s[s], encoded by NA.
- -> 0.17615 Hyodeoxycholic acid-24glucuronide, HDCA-24G [extracellular] + Side Nutrient in Blood Serum. UPKhdca24g_s[s], encoded by NA.
- -> 0.17615 Hyodeoxycholic acid-6glucuronide, HDCA-6G [extracellular] + Side Nutrient in Blood Serum. UPKhdca6g_s[s], encoded by NA.
- -> 0.391511 palmitate [extracellular] + Side Nutrient in Blood Serum. UPKm02674s[s], encoded by NA.
- -> 0.394625 palmitolate [extracellular] + Side Nutrient in Blood Serum. UPKm02675s[s], encoded by NA.
- -> 0.25151 palmitoleoyl-carnitine [extracellular] + Side Nutrient in Blood Serum. UPKm02676s[s], encoded by NA.
- -> 0.25151 hexadecenoylcarnitine(9) [extracellular] + Side Nutrient in Blood Serum. UPKm02117s[s], encoded by NA.
- -> 0.900414 High Density Lipoprotein [extracellular] + Side Nutrient in Blood Serum. UPKhdl_hs_s[s], encoded by NA.
- -> 0.318955 Heptadecanoyl Thanolamide (C17:0) [extracellular] + Side Nutrient in Blood Serum. UPKhepdeceth_s[s], encoded by NA.
- -> 0.252723 cerotic acid [extracellular] + Side Nutrient in Blood Serum. UPKm01432s[s], encoded by NA.
- -> 0.336155 Hexadecenoyl Ethanolamide, C16:1-Ethanolamide (Delta 9) [extracellular] + Side Nutrient in Blood Serum. UPKhexdeceeth_s[s], encoded by NA.
- -> 0.351622 Hexadecanediocacid [extracellular] + Side Nutrient in Blood Serum. UPKhexdiac_s[s], encoded by NA.
- -> 0.401005 (Z,Z,Z)-7,10,13-Hexadecatrienoic Acid [extracellular] + Side Nutrient in Blood Serum. UPKhexdtr_s[s], encoded by NA.
- -> 0.580706 Hexanoyl-Glycine [extracellular] + Side Nutrient in Blood Serum. UPKhexgly_s[s], encoded by NA.
- -> 0.598297 homogentisate [extracellular] + Side Nutrient in Blood Serum. UPKm02135s[s], encoded by NA.
- -> 0.240676 Histidyl-Arginyl-Cysteine [extracellular] + Side Nutrient in Blood Serum. UPKhisargcys_s[s], encoded by NA.
- -> 0.250357 Histidyl-Arginyl-Serine [extracellular] + Side Nutrient in Blood Serum. UPKhisargser_s[s], encoded by NA.
- -> 0.37142 Histidyl-Aspartate [extracellular] + Side Nutrient in Blood Serum. UPKhisasp_s[s], encoded by NA.
- -> 0.276666 Histidyl-Cystyl-Cysteine [extracellular] + Side Nutrient in Blood Serum. UPKhiscyscys_s[s], encoded by NA.
- -> 0.282194 Histidyl-Glutaminyl-Alanine [extracellular] + Side Nutrient in Blood Serum. UPKhisglnala_s[s], encoded by NA.
- -> 0.353027 Histidyl-Glutamate [extracellular] + Side Nutrient in Blood Serum. UPKhisglu_s[s], encoded by NA.
- -> 0.243075 Histidyl-Glutamyl-Glutamine [extracellular] + Side Nutrient in Blood Serum. UPKhisglugln_s[s], encoded by NA.
- -> 0.29292 Histidyl-Lysyl-Lysine [extracellular] + Side Nutrient in Blood Serum. UPKhisglylys_s[s], encoded by NA.
- -> 0.237259 Histidyl-Histidyl-Lysine [extracellular] + Side Nutrient in Blood Serum. UPKhishislys_s[s], encoded by NA.
- -> 0.281359 Histidyl-Lysyl-Alanine [extracellular] + Side Nutrient in Blood Serum. UPKhislysala_s[s], encoded by NA.
- -> 0.242456 Histidyl-Lysyl-Glutamate [extracellular] + Side Nutrient in Blood Serum. UPKhislysglu_s[s], encoded by NA.
- -> 0.251574 Histidyl-Lysyl-Isoleucine [extracellular] + Side Nutrient in Blood Serum. UPKhislysile_s[s], encoded by NA.
- -> 0.259441 Histidyl-Lysyl-Threonine [extracellular] + Side Nutrient in Blood Serum. UPKhislysthr_s[s], encoded by NA.
- -> 0.260776 Histidyl-Lysyl-Valine [extracellular] + Side Nutrient in Blood Serum. UPKhislysval_s[s], encoded by NA.
- -> 0.349217 Histidyl-Methionine [extracellular] + Side Nutrient in Blood Serum. UPKhismet_s[s], encoded by NA.
- -> 0.241263 Histidyl-Methionyl-Glutamine [extracellular] + Side Nutrient in Blood Serum. UPKhismetgln_s[s], encoded by NA.
- -> 0.217614 Histidyl-Phenylalanyl-Arginine [extracellular] + Side Nutrient in Blood Serum. UPKhisphearg_s[s], encoded by NA.
- -> 0.262154 Histidyl-Prolyl-Lysine [extracellular] + Side Nutrient in Blood Serum. UPKhisprolys_s[s], encoded by NA.
- -> 0.891626 histamine [extracellular] + Side Nutrient in Blood Serum. UPKm02124s[s], encoded by NA.
- -> 0.208982 Histidyl-Tryptophanyl-Histidine [extracellular] + Side Nutrient in Blood Serum. UPKhistrphis_s[s], encoded by NA.
- -> 0.416212 Homocarnosine [extracellular] + Side Nutrient in Blood Serum. UPKhmcarn_s[s], encoded by NA.
- -> 0.528501 Homocitrulline [extracellular] + Side Nutrient in Blood Serum. UPKhmcr_s[s], encoded by NA.
- -> 0.371129 margaric acid [extracellular] + Side Nutrient in Blood Serum. UPKm02456s[s], encoded by NA.
- -> 0.373927 Trans-Delta-2-Heptadecanoic Acid [extracellular] + Side Nutrient in Blood Serum. UPKhpdece_s[s], encoded by NA.
- -> 0.868416 Hexanoate (N-C6:0) [extracellular] + Side Nutrient in Blood Serum. UPKhxa_s[s], encoded by NA.
- -> 0.116056 hexanoyl-CoA [extracellular] + Side Nutrient in Blood Serum. UPKm02122s[s], encoded by NA.
- -> 0.245356 Hyocholic acid; gamma-Muricholate [extracellular] + Side Nutrient in Blood Serum. UPKhyochol_s[s], encoded by NA.
- -> 0.916178 hypotaurine [extracellular] + Side Nutrient in Blood Serum. UPKm02157s[s], encoded by NA.
- -> 0.487147 ibuprofen-R [extracellular] + Side Nutrient in Blood Serum. UPKibup_R_s[s], encoded by NA.
- -> 0.487147 ibuprofen-S [extracellular] + Side Nutrient in Blood Serum. UPKibup_S_s[s], encoded by NA.
- -> 0.26219 ibuprofen acyl glucuronide [extracellular] + Side Nutrient in Blood Serum. UPKibupgluc_s[s], encoded by NA.
- -> 0.255381 Isochenodeoxycholic acid; 3beta,7alpha-Dihydroxy-5beta-cholanic acid [extracellular] + Side Nutrient in Blood Serum. UPKicdchol_s[s], encoded by NA.
- -> 0.528817 isocitrate [extracellular] + Side Nutrient in Blood Serum. UPKm02183s[s], encoded by NA.
- -> 0.900414 Intermediate Density Lipoprotein [extracellular] + Side Nutrient in Blood Serum. UPKidl_hs_s[s], encoded by NA.
- -> 0.249048 Isoleucyl-Arginyl-Isoleucine [extracellular] + Side Nutrient in Blood Serum. UPKileargile_s[s], encoded by NA.
- -> 0.261493 Isoleucyl-Asparaginyl-Histidine [extracellular] + Side Nutrient in Blood Serum. UPKileasnhis_s[s], encoded by NA.
- -> 0.407738 Isolecyl-Aspartate [extracellular] + Side Nutrient in Blood Serum. UPKileasp_s[s], encoded by NA.
- -> 0.258122 Isolecyl-Glutaminyl-Glutamate [extracellular] + Side Nutrient in Blood Serum. UPKileglnglu_s[s], encoded by NA.
- -> 0.289501 Isolecyl-Glycyl-Arginine [extracellular] + Side Nutrient in Blood Serum. UPKileglyarg_s[s], encoded by NA.
- -> 0.279741 Isolecyl-Prolyl-Lysine [extracellular] + Side Nutrient in Blood Serum. UPKileprolys_s[s], encoded by NA.
- -> 0.266348 Isolecyl-Seryl-Arginine [extracellular] + Side Nutrient in Blood Serum. UPKileserarg_s[s], encoded by NA.
- -> 0.208089 Isolecyl-Tryptophanyl-Tyrosine [extracellular] + Side Nutrient in Blood Serum. UPKiletrptyr_s[s], encoded by NA.
- -> 0.799316 imidazole-4-acetate [extracellular] + Side Nutrient in Blood Serum. UPKm02166s[s], encoded by NA.
- -> 0.574122 indoleacetate [extracellular] + Side Nutrient in Blood Serum. UPKm02169s[s], encoded by NA.
- -> 0.853604 Indole [extracellular] + Side Nutrient in Blood Serum. UPKindole_s[s], encoded by NA.
- -> 0.47124 Indoxyl Sulfate [extracellular] + Side Nutrient in Blood Serum. UPKinds_s[s], encoded by NA.
- -> 0.245356 Isochenodeoxycholic acid; 3beta,7alpha,12alpha-Trihydroxy-5beta-cholanic acid [extracellular] + Side Nutrient in Blood Serum. UPKisochol_s[s], encoded by NA.
- -> 0.228543 3'-hydroxy-iso-delta-4',5'-hydroxy acid form of lovastatin [extracellular] + Side Nutrient in Blood Serum. UPKisolvstacid_s[s], encoded by NA.
- -> 0.407633 Isovaleryl Carnitine [extracellular] + Side Nutrient in Blood Serum. UPKivcrn_s[s], encoded by NA.
- -> 0.531455 4-hydroxy-2-quinolinecarboxylic acid [extracellular] + Side Nutrient in Blood Serum. UPKm00990s[s], encoded by NA.
- -> 0.234342 lanosterol [extracellular] + Side Nutrient in Blood Serum. UPKm02336s[s], encoded by NA.
- -> 0.181259 Lithocholic acid-24glucuronide, CDCA-24G [extracellular] + Side Nutrient in Blood Serum. UPKlca24g_s[s], encoded by NA.
- -> 0.181259 Lithocholic acid-3glucuronide, CDCA-3G [extracellular] + Side Nutrient in Blood Serum. UPKlca3g_s[s], encoded by NA.
- -> 0.21996 Lithocholic acid 3-sulfate [extracellular] + Side Nutrient in Blood Serum. UPKlca3s_s[s], encoded by NA.
- -> 0.900414 Low Density Lipoprotein [extracellular] + Side Nutrient in Blood Serum. UPKldl_hs_s[s], encoded by NA.
- -> 0.278203 Leucyl-Alanyl-Arginine [extracellular] + Side Nutrient in Blood Serum. UPKleualaarg_s[s], encoded by NA.
- -> 0.278273 Leucyl-Asparaginyl-Aspartate [extracellular] + Side Nutrient in Blood Serum. UPKleuasnasp_s[s], encoded by NA.
- -> 0.267067 Leucyl-Aspartyl-Lysine [extracellular] + Side Nutrient in Blood Serum. UPKleuasplys_s[s], encoded by NA.
- -> 0.531274 Leucyl-Glycine [extracellular] + Side Nutrient in Blood Serum. UPKleugly_s[s], encoded by NA.
- -> 0.274395 20-COOH-LTB4 [extracellular] + Side Nutrient in Blood Serum. UPKm00585s[s], encoded by NA.
- -> 0.284525 20-OH-LTB4 [extracellular] + Side Nutrient in Blood Serum. UPKm00599s[s], encoded by NA.
- -> 0.409275 Leucylleucine [extracellular] + Side Nutrient in Blood Serum. UPKleuleu_s[s], encoded by NA.
- -> 0.232262 Leucyl-Leucyl-Tryptophan [extracellular] + Side Nutrient in Blood Serum. UPKleuleutrp_s[s], encoded by NA.
- -> 0.438036 Leucyl-Proline [extracellular] + Side Nutrient in Blood Serum. UPKleupro_s[s], encoded by NA.
- -> 0.259412 Leucyl-Prolyl-Arginine [extracellular] + Side Nutrient in Blood Serum. UPKleuproarg_s[s], encoded by NA.
- -> 0.247239 Leucyl-Seryl-Tryptophan [extracellular] + Side Nutrient in Blood Serum. UPKleusertrp_s[s], encoded by NA.
- -> 0.315072 Leucyl-Tryptophan [extracellular] + Side Nutrient in Blood Serum. UPKleutrp_s[s], encoded by NA.
- -> 0.210711 Leucyl-Tryptophanyl-Arginine [extracellular] + Side Nutrient in Blood Serum. UPKleutrparg_s[s], encoded by NA.
- -> 0.218566 Leucyl-Tyrosyl-Tyrosine [extracellular] + Side Nutrient in Blood Serum. UPKleutyrtyr_s[s], encoded by NA.
- -> 0.434202 Leucyl-Valine [extracellular] + Side Nutrient in Blood Serum. UPKleuval_s[s], encoded by NA.
- -> 0.272008 lignocerate [extracellular] + Side Nutrient in Blood Serum. UPKm02385s[s], encoded by NA.
- -> 0.309101 Linoleoyl Ethanolamide [extracellular] + Side Nutrient in Blood Serum. UPKlineth_s[s], encoded by NA.
- -> 0.357855 (6Z,9Z)-octadecadienoic acid [extracellular] + Side Nutrient in Blood Serum. UPKm00104s[s], encoded by NA.
- -> 0.236051 (6Z,9Z)-octadecadienoylcarnitine [extracellular] + Side Nutrient in Blood Serum. UPKm00105s[s], encoded by NA.
- -> 0.236051 linoleic-carnitine [extracellular] + Side Nutrient in Blood Serum. UPKm02388s[s], encoded by NA.
- -> 0.360455 gamma-linolenate [extracellular] + Side Nutrient in Blood Serum. UPKm01932s[s], encoded by NA.
- -> 0.486985 lipoamide [extracellular] + Side Nutrient in Blood Serum. UPKm02393s[s], encoded by NA.
- -> 0.192003 2-lysolecithin pool [extracellular] + Side Nutrient in Blood Serum. UPKm00656s[s], encoded by NA.
- -> 0.229946 Losartan-E3174/ losartan-M6 [extracellular] + Side Nutrient in Blood Serum. UPKlst4exp_s[s], encoded by NA.
- -> 0.167214 Losartan-N1-glucuronide [extracellular] + Side Nutrient in Blood Serum. UPKlstn1gluc_s[s], encoded by NA.
- -> 0.237018 Losartan [extracellular] + Side Nutrient in Blood Serum. UPKlstn_s[s], encoded by NA.
- -> 0.228358 Losartan-M1 [extracellular] + Side Nutrient in Blood Serum. UPKlstnm1_s[s], encoded by NA.
- -> 0.228358 Losartan-M2 [extracellular] + Side Nutrient in Blood Serum. UPKlstnm2_s[s], encoded by NA.
- -> 0.163663 Losartan-M4 (glucuronide derivative) [extracellular] + Side Nutrient in Blood Serum. UPKlstnm4_s[s], encoded by NA.
- -> 0.228358 Losartan-M5 [extracellular] + Side Nutrient in Blood Serum. UPKlstnm5_s[s], encoded by NA.
- -> 0.167214 Losartan-N2-glucuronide / Losartan-M7 [extracellular] + Side Nutrient in Blood Serum. UPKlstnm7_s[s], encoded by NA.
- -> 0.258624 lathosterol [extracellular] + Side Nutrient in Blood Serum. UPKm02343s[s], encoded by NA.
- -> 0.24719 lovastatin lactone form [extracellular] + Side Nutrient in Blood Serum. UPKlvst_s[s], encoded by NA.